Glutathione metabolism in Clostridium botulinum Ba4 str. 657
Subsystem of 515621.3 (emmamglass/PATHGENN), a genome-scale metabolic model of Clostridium botulinum Ba4 str. 657. It holds 6 reactions and 7 genes.
The model file names no subsystems; reactions are grouped by the subsystem or pathway that their identifiers have in BiGG, VMH, KEGG or MetaCyc, so a group may be only a fragment of its pathway.
Gene identifiers with a prefix, such as cld:CLSPO_c31840, appear to be sequence matches in KEGG and can belong to other species.

1. S-adenosylmethioninamine:cadaverine 3-aminopropyltransferase (rxn12049_c), EC 2.5.1.16
   Cadaverine + S-Adenosylmethioninamine <=> Aminopropylcadaverine + H+ + 5-Methylthioadenosine  (cytosol)
   Genes: cld:CLSPO_c31840

2. Cytosol Aminopeptidase (rxn31689_c), EC 3.4.11.1, 3.4.11.2, 3.4.11.23
   R-S-Cysteinylglycine + H2O <=> R-S-Alanine + Glycine  (cytosol)
   Genes: nit:NAL212_2064 or cbi:CLJ_B3122 or cbi:CLJ_B1502 or cbj:H04402_02246

3. L-cysteinylglycine dipeptidase (rxn32991_c), EC 3.4.11.1, 3.4.11.2, 3.4.11.23
   Cys-Gly + H2O <=> Glycine + L-Cysteine  (cytosol)
   Genes: nit:NAL212_2064 or cbi:CLJ_B3122 or cbi:CLJ_B1502 or cbj:H04402_02246

4. Gamma-Glutamylcysteine Synthetase (rxn27893_c), EC 6.3.2.2
   L-Cysteine + ATP + L-Glutamate => gamma-Glutamylcysteine + ADP + Phosphate + H+  (cytosol)
   Genes: gha:NCTC10459_01458

5. gamma-L-Glutamyl-L-cysteinyl-glycine:spermidine ligase (ADP-forming) (rxn01403_c), EC 6.3.1.8, 6.3.1.9
   ATP + GSH + Spermidine => Glutathionylspermidine + ADP + Phosphate + H+  (cytosol)
   Genes: zal:AZF00_15680

6. gamma-L-Glutamyl-L-cysteinyl-glycine:spermidine amidase (rxn01404_c), EC 3.5.1.-, 3.5.1.78
   H2O + Glutathionylspermidine <=> GSH + Spermidine  (cytosol)
   Genes: zal:AZF00_15680

Genes: cld:CLSPO_c31840, gha:NCTC10459_01458, zal:AZF00_15680, nit:NAL212_2064, cbi:CLJ_B3122, cbi:CLJ_B1502, cbj:H04402_02246